GCF_964249565.1 (pascalaldo/bigg_models_data): Glycine and Serine Metabolism
Organism: an organism or community that the file does not name
14 reactions and 18 genes.
The model file names no subsystems; reactions are grouped by the subsystem or pathway that their identifiers have in BiGG, VMH, KEGG or MetaCyc, so a group may be only a fragment of its pathway.

- 4-Hydroxy-L-threonine ⇌ Glycolaldehyde + Glycine in the cytosol. 4-hydroxy-L-threonine aldolase, no gene assigned.
- L-Serine + 5,6,7,8-Tetrahydrofolate ⇌ Glycine + H2O + 5,10-Methylenetetrahydrofolate in the cytosol. Glycine hydroxymethyltransferase, reversible (EC 2.1.2.1), encoded by CLOINNGCF_964249565_16910.
- Acetyl-CoA + Glycine ⇌ L-2-Amino-3-oxobutanoate + CoA in the cytosol. Glycine C-acetyltransferase (EC 2.3.1.29, 2.3.1.37), no gene assigned.
- (S)-2-Hydroxyglutarate + NAD+ ⇌ 2-Oxoglutarate + H+ + NADH in the cytosol. (S)-alpha-hydroxyglutarate dehydrogenase (EC 1.1.1.272, 1.1.1.399), encoded by CLOINNGCF_964249565_18440.
- NADP+ + D-Serine ⇌ 2-Aminomalonate semialdehyde + H+ + NADPH in the cytosol. D-serine dehydrogenase, encoded by CLOINNGCF_964249565_20025.
- NADP+ + L-Serine ⇌ 2-Aminomalonate semialdehyde + H+ + NADPH in the cytosol. L-serine dehydrogenase (EC 1.1.1.276), encoded by CLOINNGCF_964249565_20025.
- ATP + (R)-Glycerate → D-Glycerate 2-phosphate + ADP + H+ in the cytosol. Glycerate kinase (EC 2.7.1.165, 2.7.1.31), encoded by CLOINNGCF_964249565_16605.
- L-Aspartate 4-semialdehyde + H+ + NADH → L-Homoserine + NAD+ in the cytosol. Homoserine dehydrogenase  NADH   irreversible (EC 1.1.1.3), encoded by CLOINNGCF_964249565_21490.
- 3-Phospho-D-glycerate + NAD+ → 3-Phosphohydroxypyruvate + H+ + NADH in the cytosol. Phosphoglycerate dehydrogenase (EC 1.1.1.95), encoded by CLOINNGCF_964249565_00035 or CLOINNGCF_964249565_05690 or CLOINNGCF_964249565_15740 or CLOINNGCF_964249565_18625 or CLOINNGCF_964249565_22040 or CLOINNGCF_964249565_22630 or (CLOINNGCF_964249565_12495 and CLOINNGCF_964249565_15740).
- 3-Phosphohydroxypyruvate + L-Glutamate → 2-Oxoglutarate + O-Phospho-L-serine in the cytosol. Phosphoserine transaminase (EC 2.6.1.52), encoded by CLOINNGCF_964249565_00030.
- H2O + O-Phospho-L-serine → Phosphate + L-Serine in the cytosol. Phosphoserine phosphatase (L-serine) (EC 3.1.3.3), encoded by CLOINNGCF_964249565_18105.
- L-Serine → Ammonium + Pyruvate in the cytosol. L-serine deaminase (EC 4.3.1.15, 4.3.1.17, 4.3.1.19), encoded by CLOINNGCF_964249565_10625 or CLOINNGCF_964249565_19265 or CLOINNGCF_964249565_20700.
- H2O + O2 + Sarcosine → Formaldehyde + Glycine + Hydrogen peroxide in the cytosol. Sarcosine oxidase (EC 1.5.3.1), no gene assigned.
- NAD+ + L-Threonine → L-2-Amino-3-oxobutanoate + H+ + NADH in the cytosol. L-threonine dehydrogenase (EC 1.1.1.103), encoded by CLOINNGCF_964249565_02590.